Cardiolipin Biosynthesis CL(i-13:0/i-21:0/a-21:0/i-22:0) (SMP0059929, PW060875)

Organism: Homo sapiens
Category: Disease

Description
Cardiolipin (CL) is an important component of the inner mitochondrial membrane where it constitutes about 20% of the total lipid composition. It is essential for the optimal function of numerous enzymes that are involved in mitochondrial energy metabolism. (Wikipedia) Cardiolipin biosynthesis occurs mainly in the mitochondria, but there also exists an alternative synthesis route for CDP-diacylglycerol that takes place in the endoplasmic reticulum. This second route may supplement this pathway. All membrane-localized enzymes are coloured dark green in the image. First, dihydroxyacetone phosphate (or glycerone phosphate) from glycolysis is used by the cytosolic enzyme glycerol-3-phosphate dehydrogenase [NAD(+)] to synthesize sn-glycerol 3-phosphate. Second, the mitochondrial outer membrane enzyme glycerol-3-phosphate acyltransferase esterifies an acyl-group to the sn-1 position of sn-glycerol 3-phosphate to form 1-acyl-sn-glycerol 3-phosphate (lysophosphatidic acid or LPA). Third, the enzyme 1-acyl-sn-glycerol-3-phosphate acyltransferase converts LPA into phosphatidic acid (PA or 1,2-diacyl-sn-glycerol 3-phosphate) by esterifying an acyl-group to the sn-2 position of the glycerol backbone. PA is then transferred to the inner mitochondrial membrane to continue cardiolipin synthesis. Fourth, magnesium-dependent phosphatidate cytidylyltransferase catalyzes the conversion of PA into CDP-diacylglycerol. Fifth, CDP-diacylglycerol--glycerol-3-phosphate 3-phosphatidyltransferase synthesizes phosphatidylglycerophosphate (PGP). Sixth, phosphatidylglycerophosphatase and protein-tyrosine phosphatase dephosphorylates PGP to form phosphatidylglycerol (PG). Last, cardiolipin synthase catalyzes the synthesis of cardiolipin by transferring a phosphatidyl group from a second CDP-diacylglycerol to PG. It requires a divalent metal cation cofactor. Newly synthesized cardiolipins undergo remodeling, a process carried out by the enzyme tafazzin. A mutated tafazzin gene disrupts this post-synthetic remodeling and causes Barth syndrome (BTHS), an X-linked human disease (PMID: 16973164). BTHS patients seem to lack acyl specificity and consequently, many potential cardiolipin species can exist (PMID: 16226238).

Reactions
1. NADH + Dihydroxyacetone phosphate + Hydrogen Ion => NAD + Glycerol 3-phosphate; catalyst: Glycerol-3-phosphate dehydrogenase [NAD(+)], cytoplasmic (GPD1)
2. Isotridecanoyl-CoA + Glycerol 3-phosphate => Coenzyme A + LPA(i-13:0/0:0); catalyst: Glycerol-3-phosphate acyltransferase 1, mitochondrial (GPAM)
3. LPA(i-13:0/0:0) + Isoheneicosanoyl-CoA => Coenzyme A + PA(i-13:0/i-21:0); catalyst: 1-acyl-sn-glycerol-3-phosphate acyltransferase epsilon (AGPAT5)
4. Cytidine triphosphate + PA(i-13:0/i-21:0) => CDP-DG(i-13:0/i-21:0) + Pyrophosphate; catalyst: Phosphatidate cytidylyltransferase 2 (CDS2); EC 2.7.7.41
5. CDP-DG(i-13:0/i-21:0) + Glycerol 3-phosphate => Cytidine monophosphate + PGP(i-13:0/i-21:0); catalyst: CDP-diacylglycerol--glycerol-3-phosphate 3-phosphatidyltransferase, mitochondrial (PGS1); EC 2.7.8.5
6. PGP(i-13:0/i-21:0) + Water => PG(i-13:0/i-21:0) + Phosphate; catalyst: Phosphatidylglycerophosphatase and protein-tyrosine phosphatase 1 (PTPMT1)
7. CDP-DG(a-21:0/i-22:0) + PG(i-13:0/i-21:0) => Cytidine monophosphate + CL(i-13:0/i-21:0/a-21:0/i-22:0); catalyst: Cardiolipin synthase (CRLS1)

Linked pathways
Glycolysis via Dihydroxyacetone phosphate

Proteins
Phosphatidate cytidylyltransferase 2 (CDS2, O95674); Cardiolipin synthase (CRLS1, Q9UJA2); CDP-diacylglycerol--glycerol-3-phosphate 3-phosphatidyltransferase, mitochondrial (PGS1, Q32NB8); Glycerol-3-phosphate acyltransferase 1, mitochondrial (GPAM, Q9HCL2); Glycerol-3-phosphate dehydrogenase [NAD(+)], cytoplasmic (GPD1, P21695); Phosphatidylglycerophosphatase and protein-tyrosine phosphatase 1 (PTPMT1, Q8WUK0); 1-acyl-sn-glycerol-3-phosphate acyltransferase epsilon (AGPAT5, Q9NUQ2)

Metabolites
CDP-DG(a-21:0/i-22:0); CDP-DG(i-13:0/i-21:0); CL(i-13:0/i-21:0/a-21:0/i-22:0); Coenzyme A; Cytidine monophosphate; Cytidine triphosphate; Dihydroxyacetone phosphate; Glycerol 3-phosphate; Hydrogen Ion; Isoheneicosanoyl-CoA; Isotridecanoyl-CoA; LPA(i-13:0/0:0); NAD; NADH; PA(i-13:0/i-21:0); PG(i-13:0/i-21:0); PGP(i-13:0/i-21:0); Phosphate; Pyrophosphate; Water

References
PMID 16678169, PMID 21173190, PMID 22409430, PMID 18238778, PMID 16460752, PMID 24549054, PMID 7772607, PMID 14702039, PMID 17974005